Model Exported from COBRA Toolbox (emilpaulitz/PCM): Phosphonate and phosphinate metabolism
Organism: Arabidopsis thaliana
6 reactions and 5 genes.

1. 1-carboxyvinyl carboxyphosphonate phosphorylmutase (decarboxylating), EC 2.7.8.23
   1-Carboxyvinyl carboxyphosphonate + 504.264 prot_Q501F7 → 3-(Hydrohydroxyphosphoryl)pyruvate + CO2, carbon dioxide  (chloroplast)
   Genes: AT1G21440
   Note: Evidence and GPR from Uniprot or BRENDA

2. 1-carboxyvinyl carboxyphosphonate phosphorylmutase (decarboxylating), EC 2.7.8.23
   1-Carboxyvinyl carboxyphosphonate + 507.861 prot_O49290 → 3-(Hydrohydroxyphosphoryl)pyruvate + CO2, carbon dioxide  (chloroplast)
   Genes: AT1G77060
   Note: Evidence and GPR from Uniprot or BRENDA

3. 5-phospho-alpha-D-ribose 1,2-cyclic phosphate 2-phosphohydrolase (alpha-D-ribose 1,5-bisphosphate-forming), EC 3.1.4.55
   H2O, water + alpha-D-Ribose 1,2-cyclic phosphate 5-phosphate + 0.306794 prot_standard → D-Ribose 1,5-bisphosphate  (chloroplast)
   Note: Evidence and GPR from Uniprot or BRENDA

4. 2-phosphinomethylmalate hydro-lyase [3-phosphinomethylmalate-forming];, EC 4.2.1.166
   2-Phosphinomethylmalate + 12.132 prot_Q9SIB9 → 3-Phosphinomethylmalate  (chloroplast)
   Genes: ACO3
   Note: Evidence and GPR from Uniprot or BRENDA

5. 2-phosphinomethylmalate hydro-lyase [3-phosphinomethylmalate-forming];, EC 4.2.1.166
   2-Phosphinomethylmalate + 5.15184 prot_Q94A28 → 3-Phosphinomethylmalate  (chloroplast)
   Genes: ACO2
   Note: Evidence and GPR from Uniprot or BRENDA

6. 2-phosphinomethylmalate hydro-lyase [3-phosphinomethylmalate-forming];, EC 4.2.1.166
   2-Phosphinomethylmalate + 6.27808 prot_Q42560 → 3-Phosphinomethylmalate  (chloroplast)
   Genes: ACO1
   Note: Evidence and GPR from Uniprot or BRENDA

Genes: AT1G21440, AT1G77060, ACO3, ACO2, ACO1